One subsystem of Clostridium_tyrobutyricum_UC7086_SEED_model (marcelo-nd/bacarena_DF), a genome-scale metabolic model of Clostridium tyrobutyricum UC7086: 6 reactions and 8 genes.
The model file names no subsystems; reactions are grouped by the subsystem or pathway that their identifiers have in BiGG, VMH, KEGG or MetaCyc, so a group may be only a fragment of its pathway.

- 2-Oxo-6-aminocaproate → H2O + H+ + delta1-Piperideine-2-carboxylate in the cytosol_0. 6-Amino-2-oxohexanoate cyclation, encoded by unknown gene.
- NADH + H+ + Crotonyl-CoA → NAD + Butyryl-CoA in the cytosol_0. Butanoyl-CoA:(acceptor) 2,3-oxidoreductase (EC 1.3.1.44, 1.3.8.1), encoded by fig|1212547.3.peg.1816 or (fig|1212547.3.peg.1 or fig|1212547.3.peg.3034).
- L-beta-Lysine ⇌ (3S,5S)-3,5-Diaminocaproate in the cytosol_0. (3S)-3,6-Diaminohexanoate 5,6-aminomutase (EC 5.4.3.3), encoded by fig|1212547.3.peg.598 or fig|1212547.3.peg.597.
- D-Lysine ⇌ 2,5-Diaminohexanoate in the cytosol_0. D-2,6-Diaminohexanoic acid 5,6-aminomutase (EC 5.4.3.4), encoded by fig|1212547.3.peg.1960.
- H2O + NADP + Lysopine ⇌ NADPH + Pyruvate + L-Lysine + H+ in the cytosol_0. N2 D 1 carboxylethyl L lysine NADP oxidoreductase L lysine forming (EC 1.5.1.16), encoded by fig|1212547.3.peg.2233.
- L-Lysine + H+ → CO2 + Cadaverine in the cytosol_0. L lysine carboxy lyase cadaverine forming (EC 4.1.1.18), encoded by fig|1212547.3.peg.2488.

Subsystem: Lysine degradation